One subsystem of output_orthofinder_from_HS (PaulineGHG/aucomana), a genome-scale metabolic model of an organism or community that the file does not name: 9 reactions and 17 genes.

reaction | equation | compartment | EC | gene rule | PMID
aconitate hydratase 1 | citrate <-> cis-aconitate + H2O | cytosol | - | (EC042_0117) or (EC042_1401) | -
cis-aconitate hydratase | cis-aconitate + H2O <-> D-threo-isocitrate | cytosol | - | (EC042_0117) or (EC042_1401) | -
isocitrate dehydrogenase, NADP-dependent | D-threo-isocitrate + NADP+ <-> 2-oxoglutarate + CO2 + NADPH | cytosol | - | EC042_1207 | -
fumarate hydratase | (S)-malate <-> H2O + fumarate | cytosol | - | (EC042_1779) or (EC042_4487) or (EC042_1780) | -
fumarate reductase, D subunit | a menaquinol + fumarate <-> a menaquinone + succinate | cytosol | - | (EC042_4629) or (EC042_4630) or (EC042_4627) or (EC042_4628) | -
succinate-CoA ligase | succinate + CoA + ATP <-> succinyl-CoA + ADP + phosphate | cytosol | - | (EC042_0746) or (EC042_0745) | -
malate/L-lactate dehydrogenase | (S)-malate + NAD+ <-> oxaloacetate + NADH + H+ | cytosol | - | (EC042_1612) or (EC042_3521) or (EC042_0891) | -
phosphoenolpyruvate synthase | H2O + ATP + pyruvate <-> 2 H+ + phosphate + phosphoenolpyruvate + AMP | cytosol | - | EC042_1869 | -
phosphoenolpyruvate carboxylase | phosphoenolpyruvate + hydrogencarbonate -> phosphate + oxaloacetate | cytosol | - | EC042_4331 | -

Genes: EC042_0117, EC042_1401, EC042_1779, EC042_4487, EC042_1780, EC042_1207, EC042_1612, EC042_3521, EC042_0891, EC042_4331, EC042_1869, EC042_4629, EC042_4630, EC042_4627, EC042_4628, EC042_0746, EC042_0745

Subsystem: reductive TCA cycle I